One subsystem of Arnold2014_fum2_Cold_Loopless_Cyclic (HAHerrmann/FluxSamplingCol0Fum2), a genome-scale metabolic model of Arabidopsis thaliana: 4 reactions and 12 genes.

- Phosphoenolpyruvate + H2O, water <=> 2-Phosphoglycerate in the cytosol. Enolase (EC 4.2.1.11), encoded by 2*(ENOC or LOS2).
- 2-Phosphoglycerate <=> 3-Phosphoglycerate in the cytosol. PGA mutase (EC 5.4.2.1), encoded by AT5G04120 or AT3G50520 or iPGAM1 or iPGAM2.
- ATP + 3-Phosphoglycerate <=> 3-Phospho-D-glyceroyl phosphate + ADP in the cytosol. PGA kinase (EC 2.7.2.3), encoded by PGK1 or PGK.
- Orthophosphate + Glyceraldehyde 3-phosphate + NAD+ <=> 3-Phospho-D-glyceroyl phosphate + NADH in the cytosol. GAP dehydrogenase (EC 1.2.1.12), encoded by 4*(GAPC1 or GAPC2).

Genes: 2*, ENOC, LOS2, AT5G04120, AT3G50520, iPGAM1, iPGAM2, PGK1, PGK, 4*, GAPC1, GAPC2

Subsystem: gluconeogenesis, glycolysis